AGORA2 Bacteroides ovatus 3 8 47FAA: Tropane, piperidine and pyridine alkaloid biosynthesis
Organism: Bacteroides ovatus 3 8 47FAA
3 reactions and 2 genes.

1. 2-Aminoadipate 6-semialdehyde, EC 1.2.1.31, 1.4.1.18
   L-allysine -> Water + proton + 1-piperideine-6-carboxylate  (cytosol)
   Genes: WP_004303000.1

2. acetyl-CoA:pseudotropine O-acetyltransferase
   Acetyl-CoA + Pseudotropine <-> Acetylpseudotropine + Coenzyme A  (cytosol)
   Genes: Bovatus_RS13080

3. acyl-CoA:pseudotropine O-acyltransferase
   Acyl coenzyme A + Pseudotropine <-> Coenzyme A + proton + O-Acylpseudotropine  (cytosol)
   Genes: Bovatus_RS13080

Genes: WP_004303000.1, Bovatus_RS13080